Cell Envelope Biosynthesis in an organism or community that the file does not name
Subsystem of SRR9275468.asm1 (Gibbons-Lab/2021_microbiome_course_data), a genome-scale metabolic model of an organism or community that the file does not name. It holds 48 reactions and 36 genes.
The model file names no subsystems; reactions are grouped by the subsystem or pathway that their identifiers have in BiGG, VMH, KEGG or MetaCyc, so a group may be only a fragment of its pathway.

- (R)-3-Hydroxyoctanoyl-[acyl-carrier protein] -> H2O + Trans-Oct-2-enoyl-[acyl-carrier protein] in the cytosol. 3-hydroxyacyl-[acyl-carrier-protein] dehydratase (n-C8:0) (EC 2.3.1.-, 2.3.1.85, 2.3.1.86, 4.2.1.58, 4.2.1.59, 4.2.1.61), encoded by k79_261_30.
- H+ + NADH + Trans-Oct-2-enoyl-[acyl-carrier protein] -> NAD+ + Octanoyl-ACP (n-C8:0ACP) in the cytosol. Enoyl-[acyl-carrier-protein] reductase (NADH) (n-C8:0) (EC 2.3.1.-), encoded by k79_140_11.
- H2O + Octanoyl-ACP (n-C8:0ACP) -> Acyl carrier protein + H+ + Octanoate (n-C8:0) in the cytosol. Fatty-acyl-ACP hydrolase (EC 3.1.2.21), encoded by k79_151_23.
- Acyl carrier protein + ATP + Tetradecenoate (n-C14:1) -> AMP + Diphosphate + Cis-tetradec-7-enoyl-[acyl-carrier protein] (n-C14:1) in the cytosol. Acyl-[acyl-carrier-protein] synthetase  (n-C14:1) (EC 6.2.1.20), encoded by k79_361_36 or k79_368_49 or (k79_237_3 and k79_361_36).
- H2O + Cis-tetradec-7-enoyl-[acyl-carrier protein] (n-C14:1) -> Acyl carrier protein + H+ + Tetradecenoate (n-C14:1) in the cytosol. Fatty-acyl-ACP hydrolase (EC 3.1.2.14), encoded by k79_151_23.
- Acyl carrier protein + ATP + Hexadecenoate (n-C16:1) -> AMP + Cis-hexadec-9-enoyl-[acyl-carrier protein] (n-C16:1) + Diphosphate in the cytosol. Acyl-[acyl-carrier-protein] synthetase  (n-C16:1), encoded by k79_361_36 or k79_368_49 or (k79_237_3 and k79_361_36).
- H2O + Cis-hexadec-9-enoyl-[acyl-carrier protein] (n-C16:1) -> Acyl carrier protein + H+ + Hexadecenoate (n-C16:1) in the cytosol. Fatty-acyl-ACP hydrolase (EC 3.1.2.14), encoded by k79_151_23.
- Acyl carrier protein + ATP + Dodecanoate (n-C12:0) -> AMP + Dodecanoyl-ACP (n-C12:0ACP) + Diphosphate in the cytosol. Acyl-[acyl-carrier-protein] synthetase  (n-C12:0) (EC 6.2.1.), encoded by k79_361_36 or k79_368_49 or (k79_237_3 and k79_361_36).
- Dodecanoyl-ACP (n-C12:0ACP) + H2O -> Acyl carrier protein + Dodecanoate (n-C12:0) + H+ in the cytosol. Fatty-acyl-ACP hydrolase (EC 3.1.2.21), encoded by k79_151_23.
- Acyl carrier protein + ATP + Octanoate (n-C8:0) -> AMP + Octanoyl-ACP (n-C8:0ACP) + Diphosphate in the cytosol. Acyl-[acyl-carrier-protein] synthetase  (n-C8:0) (EC 6.2.1.), encoded by k79_361_36 or k79_368_49 or (k79_237_3 and k79_361_36).
- 2 D-Alanine + ATP <-> ADP + D-Alanyl-D-alanine + H+ + Phosphate in the cytosol. D-alanine-D-alanine ligase (reversible) (EC 6.3.2.4), encoded by k79_382_7.
- D-Alanyl-D-alanine + ATP + UDP-N-acetylmuramoyl-L-alanyl-D-gamma-glutamyl-meso-2,6-diaminopimelate -> ADP + H+ + Phosphate + UDP-N-acetylmuramoyl-L-alanyl-D-glutamyl-meso-2,6-diaminopimeloyl-D-alanyl-D-alanine in the cytosol. UDP-N-acetylmuramoyl-L-alanyl-D-glutamyl-meso-2,6-diaminopimeloyl-D-alanyl-D-alanine synthetase (EC 6.3.2.10), encoded by k79_184_17 or k79_261_119.
- Undecaprenyl phosphate + UDP-N-acetylmuramoyl-L-alanyl-D-glutamyl-meso-2,6-diaminopimeloyl-D-alanyl-D-alanine -> Undecaprenyl-diphospho-N-acetylmuramoyl-L-alanyl-D-glutamyl-meso-2,6-diaminopimeloyl-D-alanyl-D-alanine + UMP in the cytosol. Phospho-N-acetylmuramoyl-pentapeptide-transferase (meso-2,6-diaminopimelate) (EC 2.7.8.13), encoded by k79_41_62.
- UDP-N-acetyl-D-glucosamine + Undecaprenyl-diphospho-N-acetylmuramoyl-L-alanyl-D-glutamyl-meso-2,6-diaminopimeloyl-D-alanyl-D-alanine -> H+ + Undecaprenyl-diphospho-N-acetylmuramoyl-(N-acetylglucosamine)-L-ala-D-glu-meso-2,6-diaminopimeloyl-D-ala-D-ala + UDP in the cytosol. UDP-N-acetylglucosamine-N-acetylmuramyl-(pentapeptide)pyrophosphoryl-undecaprenol N-acetylglucosamine transferase (EC 2.4.1.227), encoded by k79_41_65.
- ATP [cytosol] + CoA [cytosol] + Decanoate (n-C10:0) [periplasm] + H+ [periplasm] -> AMP [cytosol] + Decanoyl-CoA (n-C10:0CoA) [cytosol] + H+ [cytosol] + Diphosphate [cytosol]. Fatty-acid-CoA ligase (decanoate transport via vectoral Co-A coupling), encoded by k79_227_24 or k79_227_38 or k79_368_49 or k79_382_28.
- Decanoyl-CoA (n-C10:0CoA) + H2O -> CoA + Decanoate (n-C10:0) + H+ in the cytosol. Fatty-acid-CoA thioesterase (decanoate) (EC 3.1.2.2), no gene assigned.
- ATP [cytosol] + CoA [cytosol] + Dodecanoate (n-C12:0) [periplasm] + H+ [periplasm] -> AMP [cytosol] + Dodecanoyl-CoA (n-C12:0CoA) [cytosol] + H+ [cytosol] + Diphosphate [cytosol]. Fatty-acid-CoA ligase (dodecanoate transport via vectoral Co-A coupling), encoded by k79_227_24 or k79_227_38 or k79_368_49 or k79_382_28.
- Dodecanoyl-CoA (n-C12:0CoA) + H2O -> CoA + Dodecanoate (n-C12:0) + H+ in the cytosol. Fatty-acid-CoA thioesterase (dodecanoate) (EC 3.1.2.2), no gene assigned.
- ATP [cytosol] + CoA [cytosol] + H+ [periplasm] + Tetradecanoate (n-C14:0) [periplasm] -> AMP [cytosol] + H+ [cytosol] + Diphosphate [cytosol] + Tetradecanoyl-CoA (n-C14:0CoA) [cytosol]. Fatty-acid-CoA ligase (tetradecanoate transport via vectoral Co-A coupling), encoded by k79_227_24 or k79_227_38 or k79_368_49 or k79_382_28.
- H2O + Tetradecanoyl-CoA (n-C14:0CoA) -> CoA + H+ + Tetradecanoate (n-C14:0) in the cytosol. Fatty-acid-CoA thioesterase (tetradecanoate) (EC 3.1.2.2), no gene assigned.
- ATP [cytosol] + CoA [cytosol] + H+ [periplasm] + Tetradecenoate (n-C14:1) [periplasm] -> AMP [cytosol] + H+ [cytosol] + Diphosphate [cytosol] + Tetradecenoyl-CoA (n-C14:1CoA) [cytosol]. Fatty-acid-CoA ligase (tetradecenoate transport via vectoral Co-A coupling), encoded by k79_227_24 or k79_227_38 or k79_368_49 or k79_382_28.
- H2O + Tetradecenoyl-CoA (n-C14:1CoA) -> CoA + H+ + Tetradecenoate (n-C14:1) in the cytosol. Fatty-acid-CoA thioesterase (tetradecenoate), no gene assigned.
- ATP [cytosol] + CoA [cytosol] + H+ [periplasm] + Hexadecanoate (n-C16:0) [periplasm] -> AMP [cytosol] + H+ [cytosol] + Palmitoyl-CoA (n-C16:0CoA) [cytosol] + Diphosphate [cytosol]. Fatty-acid-CoA ligase (hexadecanoate transport via vectoral Co-A coupling), encoded by k79_227_24 or k79_227_38 or k79_368_49 or k79_382_28.
- H2O + Palmitoyl-CoA (n-C16:0CoA) -> CoA + H+ + Hexadecanoate (n-C16:0) in the cytosol. Fatty-acid-CoA thioesterase (hexadecanoate) (EC 3.1.2.2, 3.1.2.22), no gene assigned.
- ATP [cytosol] + CoA [cytosol] + H+ [periplasm] + Hexadecenoate (n-C16:1) [periplasm] -> AMP [cytosol] + H+ [cytosol] + Hexadecenoyl-CoA (n-C16:1CoA) [cytosol] + Diphosphate [cytosol]. Fatty-acid-CoA ligase (hexadecenoate transport via vectoral Co-A coupling), encoded by k79_227_24 or k79_227_38 or k79_368_49 or k79_382_28.
- H2O + Hexadecenoyl-CoA (n-C16:1CoA) -> CoA + H+ + Hexadecenoate (n-C16:1) in the cytosol. Fatty-acid-CoA thioesterase (hexadecenoate), no gene assigned.
- ATP [cytosol] + CoA [cytosol] + H+ [periplasm] + Octadecanoate (n-C18:0) [periplasm] -> AMP [cytosol] + H+ [cytosol] + Diphosphate [cytosol] + Stearoyl-CoA (n-C18:0CoA) [cytosol]. Fatty-acid-CoA ligase (octadecanoate transport via vectoral Co-A coupling), encoded by k79_227_24 or k79_227_38 or k79_368_49 or k79_382_28.
- H2O + Stearoyl-CoA (n-C18:0CoA) -> CoA + H+ + Octadecanoate (n-C18:0) in the cytosol. Fatty-acid-CoA thioesterase (octadecanoate) (EC 3.1.2.2), no gene assigned.
- ATP [cytosol] + CoA [cytosol] + H+ [periplasm] + Octadecenoate (n-C18:1) [periplasm] -> AMP [cytosol] + H+ [cytosol] + Octadecenoyl-CoA (n-C18:1CoA) [cytosol] + Diphosphate [cytosol]. Fatty-acid-CoA ligase (octadecenoate transport via vectoral Co-A coupling), encoded by k79_227_24 or k79_227_38 or k79_368_49 or k79_382_28.
- H2O + Octadecenoyl-CoA (n-C18:1CoA) -> CoA + H+ + Octadecenoate (n-C18:1) in the cytosol. Fatty-acid-CoA thioesterase (octadecenoate), no gene assigned.
- ATP [cytosol] + CoA [cytosol] + H+ [periplasm] + Hexanoate (n-C6:0) [periplasm] -> AMP [cytosol] + H+ [cytosol] + Hexanoyl-CoA (n-C6:0CoA) [cytosol] + Diphosphate [cytosol]. Fatty-acid-CoA ligase (hexanoate transport via vectoral Co-A coupling), encoded by k79_227_24 or k79_227_38 or k79_368_49 or k79_382_28.
- H2O + Hexanoyl-CoA (n-C6:0CoA) -> CoA + H+ + Hexanoate (n-C6:0) in the cytosol. Fatty-acid-CoA thioesterase (hexanoate), no gene assigned.
- ATP [cytosol] + CoA [cytosol] + H+ [periplasm] + Octanoate (n-C8:0) [periplasm] -> AMP [cytosol] + H+ [cytosol] + Octanoyl-CoA (n-C8:0CoA) [cytosol] + Diphosphate [cytosol]. Fatty-acid-CoA ligase (octanoate transport via vectoral Co-A coupling), encoded by k79_227_24 or k79_227_38 or k79_368_49 or k79_382_28.
- Acetyl-CoA + D-Glucosamine 1-phosphate -> N-Acetyl-D-glucosamine 1-phosphate + CoA + H+ in the cytosol. Glucosamine-1-phosphate N-acetyltransferase (EC 2.3.1.157, 2.3.1.4), encoded by k79_102_10 or k79_151_4.
- N-Acetyl-D-glucosamine 1-phosphate + H+ + UTP -> Diphosphate + UDP-N-acetyl-D-glucosamine in the cytosol. UDP-N-acetylglucosamine diphosphorylase (EC 2.7.7.23), encoded by k79_102_10 or k79_151_4.
- Phosphoenolpyruvate + UDP-N-acetyl-D-glucosamine -> Phosphate + UDP-N-acetyl-3-O-(1-carboxyvinyl)-D-glucosamine in the cytosol. UDP-N-acetylglucosamine 1-carboxyvinyltransferase (EC 2.5.1.7), encoded by k79_22_88.
- H+ + NADPH + UDP-N-acetyl-3-O-(1-carboxyvinyl)-D-glucosamine -> NADP+ + UDP-N-acetylmuramate in the cytosol. UDP-N-acetylenolpyruvoylglucosamine reductase (EC 1.3.1.98), encoded by k79_258_2 or k79_61_17.
- L-Alanine + ATP + UDP-N-acetylmuramate -> ADP + H+ + Phosphate + UDP-N-acetylmuramoyl-L-alanine in the cytosol. UDP-N-acetylmuramoyl-L-alanine synthetase (EC 6.3.2.8), encoded by k79_41_63 or k79_41_66.
- ATP + D-Glutamate + UDP-N-acetylmuramoyl-L-alanine -> ADP + H+ + Phosphate + UDP-N-acetylmuramoyl-L-alanyl-D-glutamate in the cytosol. UDP-N-acetylmuramoyl-L-alanyl-D-glutamate synthetase (EC 6.3.2.9), encoded by k79_41_63.
- Meso-2,6-Diaminoheptanedioate + ATP + UDP-N-acetylmuramoyl-L-alanyl-D-glutamate -> ADP + H+ + Phosphate + UDP-N-acetylmuramoyl-L-alanyl-D-gamma-glutamyl-meso-2,6-diaminopimelate in the cytosol. UDP-N-acetylmuramoyl-L-alanyl-D-glutamyl-meso-2,6-diaminopimelate synthetase (EC 6.3.2.13), encoded by k79_41_61.
- D-Glucose 1-phosphate + H+ + UTP -> Diphosphate + UDPglucose in the cytosol. UTP-glucose-1-phosphate uridylyltransferase (irreversible) (EC 2.7.7.64, 2.7.7.9), encoded by k79_22_57 or k79_377_31.
- D-Fructose 6-phosphate + L-Glutamine -> D-Glucosamine 6-phosphate + L-Glutamate in the cytosol. Glutamine-fructose-6-phosphate transaminase (EC 2.6.1.16), encoded by k79_49_7.
- D-Glucosamine 1-phosphate <-> D-Glucosamine 6-phosphate in the cytosol. Phosphoglucosamine mutase (EC 5.4.2.10), encoded by k79_140_20 or k79_99_13.
- D-Glutamate <-> L-Glutamate in the cytosol. Glutamate racemase (EC 5.1.1.3), encoded by k79_382_15.
- GDP + H+ + D-Mannose 1-phosphate -> GDP-D-mannose + Phosphate in the cytosol. Mannose-1-phosphate guanylyltransferase (GDP) (EC 2.7.7.22), encoded by k79_151_8 or k79_411_33 or k79_44_1.
- H2O + 1D-myo-Inositol 1-phosphate -> Myo-Inositol + Phosphate in the cytosol. Myo-inositol 1-phosphatase (EC 3.1.3.25), encoded by k79_305_21 or k79_315_23 or k79_327_8.
- H2O + Undecaprenyl diphosphate -> H+ + Phosphate + Undecaprenyl phosphate in the cytosol. Undecaprenyl-diphosphatase, encoded by k79_241_26 or k79_69_17.
- H2O + Undecaprenyl diphosphate -> H+ + Phosphate + Undecaprenyl phosphate in the extracellular space. Undecaprenyl-diphosphatase (periplasm), encoded by k79_69_17.

Genes: k79_261_30, k79_361_36, k79_368_49, k79_237_3, k79_382_7, k79_140_11, k79_151_23, k79_227_24, k79_227_38, k79_382_28, k79_102_10, k79_151_4, k79_22_57, k79_377_31, k79_49_7, k79_382_15, k79_151_8, k79_411_33, k79_44_1, k79_305_21, k79_315_23, k79_327_8, k79_41_62, k79_140_20, k79_99_13, k79_41_61, k79_22_88, k79_41_65, k79_41_63, k79_41_66, k79_258_2, k79_61_17, k79_241_26, k79_69_17, k79_184_17, k79_261_119